1236608.7 (emmamglass/PATHGENN): Drug metabolism - cytochrome P450
Organism: Moraxella catarrhalis BBH18
4 reactions and 6 genes.
The model file names no subsystems; reactions are grouped by the subsystem or pathway that their identifiers have in BiGG, VMH, KEGG or MetaCyc, so a group may be only a fragment of its pathway.
The model names genes by KEGG entries, such as hoh:Hoch_1299. These are probably homologs, not this organism's own genes.

1. 4-Glutathionyl Cyclophosphamide Hydrolase (rxn11808_c), EC 2.5.1.18
   Aldophosphamide + GSH <=> 4-Glutathionyl cyclophosphamide + H2O  (cytosol)
   Genes: hoh:Hoch_1299 or mpro:BJP34_23670 or mct:MCR_1056

2. 2-phenyl-1,3-propanediol monocarbamate:NAD+ oxidoreductase (rxn11834_c), EC 1.1.1.1
   2-Phenyl-1,3-propanediol monocarbamate + NAD <=> 3-Carbamoyl-2-phenylpropionaldehyde + NADH + H+  (cytosol)
   Genes: bmu:Bmul_5179 or ptb:DER53_04130 or mct:MCR_0444

3. 4-hydroxy-5-phenyltetrahydro-1,3-oxazin-2-one:NAD+ oxidoreductase (rxn11838_c), EC 1.1.1.1
   4-Hydroxy-5-phenyltetrahydro-1,3-oxazin-2-one + NAD => 5-Phenyl-1,3-oxazinane-2,4-dione + NADH + H+  (cytosol)
   Genes: bmu:Bmul_5179 or ptb:DER53_04130 or mct:MCR_0444

4. alcophosphamide:NAD+ oxidoreductase (rxn11809_c), EC 1.1.1.1
   NADH + H+ + Aldophosphamide <=> Alcophosphamide + NAD  (cytosol)
   Genes: bmu:Bmul_5179 or ptb:DER53_04130 or mct:MCR_0444